3-methylbutanol biosynthesis (engineered) in an organism or community that the file does not name
Subsystem of BT (cumbof/muODE), a genome-scale metabolic model of an organism or community that the file does not name. It holds 28 reactions and 8 genes.

reaction | equation | compartment | EC | gene rule | PMID
Ethanol:NAD+ oxidoreductase | NAD + Ethanol ⇌ H+ + NADH + Acetaldehyde | cytosol | 1.1.1.1 | CP092641_1_1662 | -
(2R,3S)-3-methylmalate:NAD+ oxidoreductase | NAD + D-erythro-3-Methylmalate → CO2 + NADH + 2-Oxobutyrate | cytosol | 1.1.1.85 | CP092641_1_4601 | -
Glycerol:NAD+ oxidoreductase | NAD + Glycerol ⇌ H+ + NADH + D-Glyceraldehyde | cytosol | 1.1.1.21 | CP092641_1_1662 or CP092641_1_4116 or CP092641_1_533 | -
acetyl-CoA:3-methyl-2-oxobutanoate C-acetyltransferase (thioester-hydrolysing, carboxymethyl-forming) | H2O + Acetyl-CoA + 3-Methyl-2-oxobutanoate → H+ + CoA + 2-Isopropylmalate | cytosol | 2.3.3.13 | CP092641_1_4602 or CP092641_1_4605 | -
2-Isopropylmalate hydro-lyase | 2-Isopropylmalate ⇌ H2O + 2-Isopropylmaleate | cytosol | 4.2.1.33 | CP092641_1_4603 and CP092641_1_4604 | -
3-Isopropylmalate hydro-lyase | 3-Isopropylmalate ⇌ H2O + 2-Isopropylmaleate | cytosol | 4.2.1.33 | CP092641_1_4603 and CP092641_1_4604 | -
3-isopropylmalate dehydratase | 2-Isopropylmalate ⇌ 3-Isopropylmalate | cytosol | 4.2.1.33 | CP092641_1_4603 and CP092641_1_4604 | -
3-Isopropylmalate:NAD+ oxidoreductase | NAD + 3-Isopropylmalate ⇌ H+ + NADH + 2-isopropyl-3-oxosuccinate | cytosol | 1.1.1.85 | CP092641_1_4601 | -
2-Oxo-4-methyl-3-carboxypentanoate decarboxylation | H+ + 2-isopropyl-3-oxosuccinate → CO2 + 4MOP | cytosol | 1.1.1.85 | - | -
4-Methyl-2-oxopentanoate decarboxylase | H+ + 4MOP → CO2 + 3-Methylbutanal | cytosol | 4.1.1.72 | - | -
3-Methylbutanol:NAD(P) oxidoreductase | NAD + Isoamyl alcohol ⇌ H+ + NADH + 3-Methylbutanal | cytosol | 1.1.1.1 | CP092641_1_1662 | -
3-isopropylmalate dehydrogenase | NAD + 3-Isopropylmalate → CO2 + NADH + 4MOP | cytosol | 1.1.1.85 | CP092641_1_4601 | -
Retinol:NAD+ oxidoreductase | NAD + Retinol ⇌ H+ + NADH + Retinal | cytosol | 1.1.1.1 | CP092641_1_1662 | -
(R)-Mevalonate:NAD+ oxidoreductase | NADH + Mevaldate → NAD + Mevalonic acid | cytosol | 1.1.1.1 | CP092641_1_1662 | -
Propane-1,3-diol:NAD+ 1-oxidoreductase | H+ + NADH + Propanal ⇌ NAD + Optal | cytosol | 1.1.1.1 | CP092641_1_1662 | -
Phenylethylalcohol:NAD+ oxidoreductase | NAD + 2-phenylethanol ⇌ H+ + NADH + alpha-Tolualdehyde | cytosol | 1.1.1.1 | CP092641_1_1662 | -
(3S)-3-Methyl-2-oxopentanoate carboxy-lyase | H+ + 3MOP → CO2 + 2-Methylbutanal | cytosol | 4.1.1.72 | - | -
4-Hydroxyphenylethanol:NAD+ oxidoreductase | NAD + Tyrosol ⇌ H+ + NADH + 4-Hydroxyphenylacetaldehyde | cytosol | 1.1.1.1 | CP092641_1_1662 | -
rxn03282 | NAD + 5beta-Cholestane-3alpha,7alpha,26-triol ⇌ H+ + NADH + 3alpha,7alpha-Dihydroxy-5beta-cholestan-26-al | cytosol | 1.1.1.1 | CP092641_1_1662 | -
3,4-Dihydroxyphenylethyleneglycol:NAD+ oxidoreductase | NAD + 3,4-Dihydroxyphenylethyleneglycol ⇌ H+ + NADH + 3,4-Dihydroxymandelaldehyde | cytosol | 1.1.1.1 | CP092641_1_1662 | -
1-hydroxymethylnaphthalene:NAD+ oxidoreductase | NAD + 1-Naphthalenemethanol ⇌ H+ + NADH + 1-Naphthaldehyde | cytosol | 1.1.1.1 | CP092641_1_1662 | -
(2-naphthyl)methanol:NAD+ oxidoreductase | NAD + (2-Naphthyl)methanol ⇌ H+ + NADH + 2-Naphthaldehyde | cytosol | 1.1.1.1 | CP092641_1_1662 | -
Trichloroethanol:NAD+ oxidoreductase | H+ + NADH + Chloral hydrate → H2O + NAD + Trichloroethanol | cytosol | 1.1.1.1 | CP092641_1_1662 | -
alcophosphamide:NAD+ oxidoreductase | H+ + NADH + Aldophosphamide ⇌ NAD + Alcophosphamide | cytosol | 1.1.1.1 | CP092641_1_1662 | -
2-phenyl-1,3-propanediol monocarbamate:NAD+ oxidoreductase | NAD + 2-Phenyl-1,3-propanediol monocarbamate ⇌ H+ + NADH + 3-Carbamoyl-2-phenylpropionaldehyde | cytosol | 1.1.1.1 | CP092641_1_1662 | -
4-hydroxy-5-phenyltetrahydro-1,3-oxazin-2-one:NAD+ oxidoreductase | NAD + 4-Hydroxy-5-phenyltetrahydro-1,3-oxazin-2-one ⇌ H+ + NADH + 5-Phenyl-1,3-oxazinane-2,4-dione | cytosol | 1.1.1.1 | CP092641_1_1662 | -
trans-3-Chloro-2-propene-1-ol:NAD+ oxidoreductase | NAD + trans-3-Chloro-2-propene-1-ol ⇌ H+ + NADH + 3-Chloroallyl aldehyde | cytosol | 1.1.1.1 | CP092641_1_1662 | -
cis-3-Chloro-2-propene-1-ol:NAD+ oxidoreductase | NAD + cis-3-Chloro-2-propene-1-ol ⇌ H+ + NADH + cis-3-Chloroallyl aldehyde | cytosol | 1.1.1.1 | CP092641_1_1662 | -

Genes: CP092641_1_1662, CP092641_1_4601, CP092641_1_4116, CP092641_1_533, CP092641_1_4602, CP092641_1_4605, CP092641_1_4603, CP092641_1_4604